# Galactose metabolism - Rahnella aceris ZF458
KEGG pathway race00052
Organism: Rahnella aceris ZF458 (Prokaryotes > Bacteria > Enterobacteria > Rahnella)
Projected from a reference pathway through KEGG orthologs, so not all of it need apply to this organism.
Class: Metabolism > Carbohydrate metabolism

[Galactose degradation, Leloir pathway, galactose => alpha-D-glucose-1P (module M00632, complete in this genome)]
1. D-Galactose <=> alpha-D-Galactose (R10619, EC 5.1.3.3). Catalysed by aldose 1-epimerase: galM (JHW33_09800).
2. alpha-D-Galactose => alpha-D-Galactose 1-phosphate. ATP + alpha-D-Galactose <=> ADP + alpha-D-Galactose 1-phosphate (R01092, EC 2.7.1.6). Catalysed by galactokinase: galK (JHW33_09795).
3. alpha-D-Galactose 1-phosphate + UDP-glucose <=> UDP-alpha-D-galactose + D-Glucose 1-phosphate. UDP-glucose + alpha-D-Galactose 1-phosphate <=> D-Glucose 1-phosphate + UDP-alpha-D-galactose (R00955, EC 2.7.7.12). Catalysed by UDPglucose--hexose-1-phosphate uridylyltransferase: galT (JHW33_09790).
4. UDP-alpha-D-galactose <=> UDP-glucose. UDP-glucose <=> UDP-alpha-D-galactose (R00291, EC 5.1.3.2). Catalysed by UDP-glucose 4-epimerase: galE (JHW33_09785).

[Galactonate degradation, De Ley-Doudoroff pathway, galactonate => glycerate-3P (module M00552, complete in this genome)]
1. D-Galactonate => 2-Dehydro-3-deoxy-D-galactonate. D-Galactonate <=> 2-Dehydro-3-deoxy-D-galactonate + H2O (R03033, EC 4.2.1.6). Catalysed by galactonate dehydratase: dgoD (JHW33_07225).
2. 2-Dehydro-3-deoxy-D-galactonate => 2-Dehydro-3-deoxy-6-phospho-D-galactonate. ATP + 2-Dehydro-3-deoxy-D-galactonate <=> ADP + 2-Dehydro-3-deoxy-6-phospho-D-galactonate (R03387, EC 2.7.1.58). Catalysed by 2-dehydro-3-deoxygalactonokinase: JHW33_07235.
3. 2-Dehydro-3-deoxy-6-phospho-D-galactonate => D-Glyceraldehyde 3-phosphate. 2-Dehydro-3-deoxy-6-phospho-D-galactonate <=> Pyruvate + D-Glyceraldehyde 3-phosphate (R01064, EC 4.1.2.21). Catalysed by 2-dehydro-3-deoxyphosphogalactonate aldolase: JHW33_07230.
4. D-Glyceraldehyde 3-phosphate => 3-Phospho-D-glyceroyl phosphate. D-Glyceraldehyde 3-phosphate + Orthophosphate + NAD+ <=> 3-Phospho-D-glyceroyl phosphate + NADH + H+ (R01061, EC 1.2.1.12). Catalysed by glyceraldehyde 3-phosphate dehydrogenase (phosphorylating): gap (JHW33_05855), gapA (JHW33_06580).
5. 3-Phospho-D-glyceroyl phosphate => 3-Phospho-D-glycerate. ATP + 3-Phospho-D-glycerate <=> ADP + 3-Phospho-D-glyceroyl phosphate (R01512, EC 2.7.2.3). Catalysed by phosphoglycerate kinase: pgk (JHW33_11840).

[Further reactions]
- D-Tagatose 6-phosphate <=> D-Tagatose 1,6-bisphosphate. D-Tagatose 6-phosphate + ATP <=> D-Tagatose 1,6-bisphosphate + ADP (R03236, EC 2.7.1.11). Catalysed by 6-phosphofructokinase 1: pfkA (JHW33_16030); 6-phosphofructokinase 2: pfkB (JHW33_20520).
- D-Tagatose 1,6-bisphosphate <=> Glycerone phosphate + D-Glyceraldehyde 3-phosphate (R01069, EC 4.1.2.40). Catalysed by tagatose 1,6-diphosphate aldolase: JHW33_17425; tagatose 1,6-diphosphate aldolase GatY/KbaY: JHW33_11555; D-tagatose-1,6-bisphosphate aldolase subunit GatZ/KbaZ: gatZ (JHW33_11530).
- D-Tagatose 6-phosphate <=> D-Tagatose 1,6-bisphosphate. CTP + D-Tagatose 6-phosphate <=> CDP + D-Tagatose 1,6-bisphosphate (R03237, EC 2.7.1.11). Catalysed by 6-phosphofructokinase 1: pfkA; 6-phosphofructokinase 2: pfkB.
- D-Tagatose 6-phosphate <=> D-Tagatose 1,6-bisphosphate. UTP + D-Tagatose 6-phosphate <=> UDP + D-Tagatose 1,6-bisphosphate (R03238, EC 2.7.1.11). Catalysed by 6-phosphofructokinase 1: pfkA; 6-phosphofructokinase 2: pfkB.
- D-Tagatose 6-phosphate <=> D-Tagatose 1,6-bisphosphate. ITP + D-Tagatose 6-phosphate <=> IDP + D-Tagatose 1,6-bisphosphate (R03239, EC 2.7.1.11). Catalysed by 6-phosphofructokinase 1: pfkA; 6-phosphofructokinase 2: pfkB.
- Galactitol => Galactitol 1-phosphate. Galactitol + Protein N(pi)-phospho-L-histidine <=> Galactitol 1-phosphate + Protein histidine (R05570, EC 2.7.1.200). Catalysed by galactitol PTS system EIIA component: gatA (JHW33_11535); galactitol PTS system EIIB component: gatB (JHW33_11540); galactitol PTS system EIIC component: JHW33_11545.
- Galactitol 1-phosphate => D-Tagatose 6-phosphate. Galactitol 1-phosphate + NAD+ <=> D-Tagatose 6-phosphate + NADH + H+ (R05571, EC 1.1.1.251). Catalysed by galactitol-1-phosphate 5-dehydrogenase: JHW33_11550.
- D-Galactose <=> D-Tagatose (R13545, EC 5.3.1.4). Catalysed by L-arabinose isomerase: araA (JHW33_06125).
- Lactose => alpha-D-Glucose + D-Galactose. Lactose + H2O <=> alpha-D-Glucose + D-Galactose (R01678, EC 3.2.1.23). Catalysed by beta-galactosidase: JHW33_11825; evolved beta-galactosidase subunit alpha: ebgA (JHW33_17315).
- alpha-D-Glucose <=> alpha-D-Glucose 6-phosphate. ATP + alpha-D-Glucose <=> ADP + alpha-D-Glucose 6-phosphate (R01786, EC 2.7.1.2). Catalysed by glucokinase: glk (JHW33_00015).
- Galactan => D-Galactose. Galactan + H2O <=> D-Galactose + Galactan (R01105, EC 3.2.1.23). Catalysed by beta-galactosidase: JHW33_11825; beta-galactosidase: JHW33_02195.
- alpha-D-Galactosyl-(1->3)-1D-myo-inositol <=> D-Galactose + myo-Inositol. alpha-D-Galactosyl-(1->3)-1D-myo-inositol + H2O <=> myo-Inositol + D-Galactose (R01194, EC 3.2.1.22). Catalysed by alpha-galactosidase: JHW33_16720.
- Raffinose => Sucrose. Raffinose + H2O <=> D-Galactose + Sucrose (R01103, EC 3.2.1.22). Catalysed by alpha-galactosidase: JHW33_16720.
- Sucrose => D-Glucose + D-Fructose. Sucrose + H2O <=> D-Fructose + D-Glucose (R00801, EC 3.2.1.20, 3.2.1.26). Catalysed by alpha-glucosidase: JHW33_07170, JHW33_21980; beta-fructofuranosidase: JHW33_02310, JHW33_25155.
- Raffinose => Melibiose. Raffinose + H2O <=> Melibiose + D-Fructose (R02410, EC 3.2.1.26). Catalysed by beta-fructofuranosidase: JHW33_02310, JHW33_25155.
- Melibiose => D-Galactose + D-Glucose. Melibiose + H2O <=> D-Galactose + D-Glucose (R01101, EC 3.2.1.22). Catalysed by alpha-galactosidase: JHW33_16720.
- Stachyose => D-Galactose + Raffinose. Stachyose + H2O <=> Raffinose + D-Galactose (R03634, EC 3.2.1.22). Catalysed by alpha-galactosidase: JHW33_16720.
- Stachyose => D-Gal alpha 1->6D-Gal alpha 1->6D-Glucose. Stachyose + H2O <=> D-Gal alpha 1->6D-Gal alpha 1->6D-Glucose + D-Fructose (R03635, EC 3.2.1.26). Catalysed by beta-fructofuranosidase: JHW33_02310, JHW33_25155.
- D-Gal alpha 1->6D-Gal alpha 1->6D-Glucose => Melibiose + D-Galactose. D-Gal alpha 1->6D-Gal alpha 1->6D-Glucose + H2O <=> D-Galactose + Melibiose (R05549, EC 3.2.1.22). Catalysed by alpha-galactosidase: JHW33_16720.
- D-Glucose 1-phosphate <=> UDP-glucose. UTP + D-Glucose 1-phosphate <=> Diphosphate + UDP-glucose (R00289, EC 2.7.7.9). Catalysed by UTP--glucose-1-phosphate uridylyltransferase: galU (JHW33_02955).
- D-Glucose 1-phosphate <=> alpha-D-Glucose 6-phosphate (R00959, EC 5.4.2.2). Catalysed by phosphoglucomutase: pgm (JHW33_10060).
- 3-beta-D-Galactosyl-sn-glycerol <=> Glycerol + D-Galactose. 3-beta-D-Galactosyl-sn-glycerol + H2O <=> D-Galactose + Glycerol (R01104, EC 3.2.1.22). Catalysed by alpha-galactosidase: JHW33_16720.
- Epimelibiose <=> D-Mannose + D-Galactose. Epimelibiose + H2O <=> D-Mannose + D-Galactose (R01329, EC 3.2.1.22). Catalysed by alpha-galactosidase: JHW33_16720.
- Melibiitol <=> D-Sorbitol + D-Galactose. Melibiitol + H2O <=> D-Sorbitol + D-Galactose (R02926, EC 3.2.1.22). Catalysed by alpha-galactosidase: JHW33_16720.

[Modules complete in this genome]
- Galactonate degradation, De Ley-Doudoroff pathway, galactonate => glycerate-3P (M00552)
- Galactose degradation, Leloir pathway, galactose => alpha-D-glucose-1P (M00632)
- UDP-Gal biosynthesis, Gal => UDP-Gal (M00554)
